AGORA2 Lachnoclostridium nov ERR2230065: Thiamine metabolism
Organism: Lachnoclostridium nov ERR2230065
9 reactions and 13 genes.
Reactions are grouped by the subsystem they have in other AGORA2 strains.

1. 4-amino-5-hydroxymethyl-2-methylpyrimidine synthetase (AHMMPS)
   5-amino-1-(5-phospho-D-ribosyl)imidazole + Water => 4-Amino-5-hydroxymethyl-2-methylpyrimidine + glycolaldehyde + 0.5 O2 + hydrogenphosphate  (cytoplasm)
   Genes: ERR2230065.contigs.RAST.CDS.1127

2. hydroxymethylpyrimidine kinase (ATP) (HMPK1), EC 2.7.1.49
   4-Amino-5-hydroxymethyl-2-methylpyrimidine + ATP => 4-Amino-2-methyl-5-phosphomethylpyrimidine + ADP + proton  (cytoplasm)
   Genes: ERR2230065.contigs.RAST.CDS.2484

3. phosphomethylpyrimidine kinase (PMPK), EC 2.7.4.7
   4-Amino-2-methyl-5-phosphomethylpyrimidine + ATP => 2-Methyl-4-amino-5-hydroxymethylpyrimidine diphosphate + ADP  (cytoplasm)
   Genes: ERR2230065.contigs.RAST.CDS.2484

4. thiamine-phosphate diphosphorylase (TMPPP), EC 2.5.1.3
   2-Methyl-4-amino-5-hydroxymethylpyrimidine diphosphate + 4-Methyl-5-(2-phosphoethyl)-thiazole + proton => Diphosphate + Thiamin monophosphate  (cytoplasm)
   Genes: ERR2230065.contigs.RAST.CDS.2486

5. thiamine-phosphate kinase (TMPK), EC 2.7.4.16
   ATP + Thiamin monophosphate => ADP + Thiamine diphosphate  (cytoplasm)
   Genes: ERR2230065.contigs.RAST.CDS.2822

6. 4-amino-2-methyl-5-phosphomethylpyrimidine synthetase (AMPMS2)
   5-amino-1-(5-phospho-D-ribosyl)imidazole + Water + Nicotinamide adenine dinucleotide => 4-Amino-2-methyl-5-phosphomethylpyrimidine + 2 Formate + 3 proton + Nicotinamide adenine dinucleotide - reduced  (cytoplasm)

7. hydroxyethylthiazole kinase (HETZK), EC 2.7.1.50
   4-Methyl-5-(2-hydroxyethyl)-thiazole + ATP => 4-Methyl-5-(2-phosphoethyl)-thiazole + ADP + proton  (cytoplasm)
   Genes: ERR2230065.contigs.RAST.CDS.2487

8. thiazole phosphate synthesis (THZPSN)
   ATP + L-cysteine + 1-deoxy-D-xylulose 5-phosphate + L-tyrosine => 4-Hydroxy-benzyl alcohol + 4-Methyl-5-(2-phosphoethyl)-thiazole + L-alanine + AMP + Carbon dioxide + Water + proton + Diphosphate  (cytoplasm)
   Genes: unknown gene and ERR2230065.contigs.RAST.CDS.2473 and (ERR2230065.contigs.RAST.CDS.151 or ERR2230065.contigs.RAST.CDS.1527 or ERR2230065.contigs.RAST.CDS.2110 or ERR2230065.contigs.RAST.CDS.3039) and ERR2230065.contigs.RAST.CDS.2474 and ERR2230065.contigs.RAST.CDS.2475 and unknown gene

9. Thiamin Pyrophosphokinase (Ec 2.7.6.2) (TMDPK)
   ATP + Thiamin => AMP + proton + Thiamine diphosphate  (cytoplasm)
   Genes: ERR2230065.contigs.RAST.CDS.178

Genes: ERR2230065.contigs.RAST.CDS.1127, ERR2230065.contigs.RAST.CDS.2487, ERR2230065.contigs.RAST.CDS.2484, ERR2230065.contigs.RAST.CDS.2473, ERR2230065.contigs.RAST.CDS.151, ERR2230065.contigs.RAST.CDS.1527, ERR2230065.contigs.RAST.CDS.2110, ERR2230065.contigs.RAST.CDS.3039, ERR2230065.contigs.RAST.CDS.2474, ERR2230065.contigs.RAST.CDS.2475, ERR2230065.contigs.RAST.CDS.178, ERR2230065.contigs.RAST.CDS.2822, ERR2230065.contigs.RAST.CDS.2486